Pathway: One carbon pool by folate - Rhizobium etli CIAT 652
KEGG pathway rec00670
Organism: Rhizobium etli CIAT 652 (Prokaryotes > Bacteria > Alphaproteobacteria > Rhizobium)
Projected from a reference pathway through KEGG orthologs, so not all of it need apply to this organism.
Class: Metabolism > Metabolism of cofactors and vitamins

## C1-unit interconversion, prokaryotes (module M00140, complete in this genome)
1. Tetrahydrofolate <=> 5,10-Methylenetetrahydrofolate. 5,10-Methylenetetrahydrofolate + Glycine + H2O <=> Tetrahydrofolate + L-Serine (R00945, EC 2.1.2.1). Catalysed by glycine hydroxymethyltransferase: glyA1 (RHECIAT_CH0001578), glyA2 (RHECIAT_CH0002060).
2. 5,10-Methylenetetrahydrofolate <=> 5,10-Methenyltetrahydrofolate. 5,10-Methylenetetrahydrofolate + NADP+ <=> 5,10-Methenyltetrahydrofolate + NADPH (R01220, EC 1.5.1.5). Catalysed by methylenetetrahydrofolate dehydrogenase (NADP+) / methenyltetrahydrofolate cyclohydrolase: folD1 (RHECIAT_CH0000772), folD2 (RHECIAT_CH0002061).
3. 5,10-Methenyltetrahydrofolate <=> 10-Formyltetrahydrofolate. 5,10-Methenyltetrahydrofolate + H2O <=> 10-Formyltetrahydrofolate + H+ (R01655, EC 3.5.4.9). Catalysed by methylenetetrahydrofolate dehydrogenase (NADP+) / methenyltetrahydrofolate cyclohydrolase: folD1, folD2.
4. 10-Formyltetrahydrofolate <=> Tetrahydrofolate. Tetrahydrofolate + Formate + ATP <=> ADP + Orthophosphate + 10-Formyltetrahydrofolate (R00943, EC 6.3.4.3). Catalysed by formate--tetrahydrofolate ligase: fhs (RHECIAT_CH0003236).

## Further reactions
- 5-Methyltetrahydrofolate <=> Tetrahydrofolate. 5-Methyltetrahydrofolate + L-Homocysteine <=> Tetrahydrofolate + L-Methionine (R00946, EC 2.1.1.13). Catalysed by 5-methyltetrahydrofolate--homocysteine methyltransferase: metH (RHECIAT_CH0003056).
- Tetrahydrofolate <=> 5,10-Methylenetetrahydrofolate. [Protein]-S8-aminomethyldihydrolipoyllysine + Tetrahydrofolate <=> Dihydrolipoylprotein + 5,10-Methylenetetrahydrofolate + Ammonia (R04125, EC 2.1.2.10). Catalysed by glycine cleavage system T protein (aminomethyltransferase): gcvT (RHECIAT_CH0002350).
- 5,10-Methylenetetrahydrofolate <=> Dihydrofolate. dUMP + 5,10-Methylenetetrahydrofolate <=> Dihydrofolate + dTMP (R02101, EC 2.1.1.45). Catalysed by thymidylate synthase: thyA (RHECIAT_CH0002942).
- Dihydrofolate <=> Tetrahydrofolate. Tetrahydrofolate + NAD+ <=> Dihydrofolate + NADH + H+ (R00936, EC 1.5.1.3). Catalysed by dihydrofolate reductase: folA (RHECIAT_CH0002941).
- Dihydrofolate <=> Tetrahydrofolate. Tetrahydrofolate + NADP+ <=> Dihydrofolate + NADPH + H+ (R00939, EC 1.5.1.3). Catalysed by dihydrofolate reductase: folA.
- 5,10-Methylenetetrahydrofolate => 5-Methyltetrahydrofolate. 5-Methyltetrahydrofolate + NAD+ <=> 5,10-Methylenetetrahydrofolate + NADH + H+ (R07168, EC 1.5.1.54). Catalysed by methylenetetrahydrofolate reductase (NADH): metF (RHECIAT_CH0003023).
- 5,10-Methenyltetrahydrofolate => Folinic acid. Folinic acid <=> 5,10-Methenyltetrahydrofolate + H2O (R02300, EC 2.1.2.10). Catalysed by glycine cleavage system T protein (aminomethyltransferase): gcvT.
- Folinic acid => 5,10-Methenyltetrahydrofolate. ATP + Folinic acid + H+ <=> ADP + Orthophosphate + 5,10-Methenyltetrahydrofolate (R02301, EC 6.3.3.2). Catalysed by 5-formyltetrahydrofolate cyclo-ligase: RHECIAT_CH0003710.
- 5,10-Methenyltetrahydrofolate => Tetrahydrofolate. 5'-Phosphoribosylglycinamide + 5,10-Methenyltetrahydrofolate + H2O <=> 5'-Phosphoribosyl-N-formylglycinamide + Tetrahydrofolate (R04326, EC 2.1.2.2). Catalysed by phosphoribosylglycinamide formyltransferase 1: purN (RHECIAT_CH0001555).
- 10-Formyltetrahydrofolate => Tetrahydrofolate. 10-Formyltetrahydrofolate + H2O <=> Formate + Tetrahydrofolate (R00944, EC 3.5.1.10). Catalysed by formyltetrahydrofolate deformylase: purUa (RHECIAT_PA0000333), purUch1 (RHECIAT_CH0000268), purUch2 (RHECIAT_CH0002062).
- 10-Formyltetrahydrofolate => Tetrahydrofolate. L-Methionyl-tRNA + 10-Formyltetrahydrofolate <=> Tetrahydrofolate + N-Formylmethionyl-tRNA (R03940, EC 2.1.2.9). Catalysed by methionyl-tRNA formyltransferase: fmt (RHECIAT_CH0000457).
- 10-Formyltetrahydrofolate <=> Tetrahydrofolate. 10-Formyltetrahydrofolate + 5'-Phosphoribosylglycinamide <=> Tetrahydrofolate + 5'-Phosphoribosyl-N-formylglycinamide (R04325, EC 2.1.2.2). Catalysed by phosphoribosylglycinamide formyltransferase 1: purN.
- 10-Formyltetrahydrofolate <=> Tetrahydrofolate. 10-Formyltetrahydrofolate + 1-(5'-Phosphoribosyl)-5-amino-4-imidazolecarboxamide <=> Tetrahydrofolate + 1-(5'-Phosphoribosyl)-5-formamido-4-imidazolecarboxamide (R04560, EC 2.1.2.3). Catalysed by phosphoribosylaminoimidazolecarboxamide formyltransferase / IMP cyclohydrolase: purH (RHECIAT_CH0004399).
- Folate => Tetrahydrofolate. Tetrahydrofolate + 2 NAD+ <=> Folate + 2 NADH + 2 H+ (R00937, EC 1.5.1.3). Catalysed by dihydrofolate reductase: folA.
- Folate => Tetrahydrofolate. Tetrahydrofolate + 2 NADP+ <=> Folate + 2 NADPH + 2 H+ (R00940, EC 1.5.1.3). Catalysed by dihydrofolate reductase: folA.
- Folate <=> Dihydrofolate. Dihydrofolate + NAD+ <=> Folate + NADH + H+ (R02235, EC 1.5.1.3). Catalysed by dihydrofolate reductase: folA.
- Folate <=> Dihydrofolate. Dihydrofolate + NADP+ <=> Folate + NADPH + H+ (R02236, EC 1.5.1.3). Catalysed by dihydrofolate reductase: folA.

## Modules complete in this genome
- Tetrahydrofolate biosynthesis, GTP => THF (M00126)
- C1-unit interconversion, prokaryotes (M00140)
- Betaine biosynthesis, choline => betaine (M00555)
- Glycine cleavage system (M00621)
